Path2Models BMID000000140434: Fructose and mannose metabolism
Organism: Pseudomonas fluorescens (strain SBW25)
23 reactions and 32 genes.
The model assigns no subsystems; reactions are grouped by the KEGG pathway of their KEGG reaction, so a group may be only a fragment of its pathway. Arrows are two-way because the pipeline did not curate directions.

- D-fructofuranose 1,6-bisphosphate(4-) ⇌ D-glyceraldehyde 3-phosphate + glycerone phosphate in the intracellular. D-fructose-1,6-bisphosphate D-glyceraldehyde-3-phosphate-lyase (glycerone-phosphate-forming) (EC 4.1.2.13), encoded by PFLU5701 or MetaCyc_GBYM_2002_MONOMER or MetaCyc_GBYM_3880_MONOMER or MetaCyc_GBYM_5618_MONOMER.
- glycerone phosphate ⇌ D-glyceraldehyde 3-phosphate in the intracellular. D-glyceraldehyde-3-phosphate aldose-ketose-isomerase (EC 5.3.1.1), encoded by PFLU5257 or MetaCyc_GBYM_4803_MONOMER.
- D-glyceraldehyde + glycerone phosphate ⇌ D-fructofuranose 1-phosphate(2-) in the intracellular. D-Fructose 1-phosphate D-glyceraldehyde-3-phosphate-lyase (EC 4.1.2.13), encoded by PFLU5701 or MetaCyc_GBYM_5618_MONOMER.
- 2 H(+) + Protein histidine + D-fructofuranose 1-phosphate(2-) ⇌ beta-D-fructofuranose + Protein N(pi)-phospho-L-histidine in the intracellular. Protein-N(pai)-phosphohistidine:sugar N(pai)-phosphotransferase (EC 2.7.1.69), encoded by PFLU0804 or PFLU0806 or PFLU5037.
- H(+) + NADH(2-) + beta-D-fructofuranose ⇌ D-glucitol + NAD(+) in the intracellular. D-Glucitol:NAD+ 2-oxidoreductase (EC 1.1.1.12, 1.1.1.14, 1.1.1.15, 1.1.1.9), encoded by PFLU3993.
- H(+) + NADH(2-) + beta-D-fructofuranose ⇌ D-mannitol + NAD(+) in the intracellular. D-Mannitol:NAD+ 2-oxidoreductase (EC 1.1.1.11, 1.1.1.67), encoded by PFLU2741.
- H2O + 2 NAD(+) + GDP-alpha-D-mannose ⇌ 3 H(+) + 2 NADH(2-) + GDP-D-mannuronate in the intracellular. GDP-D-mannose:NAD+ 6-oxidoreductase (EC 1.1.1.132), encoded by PFLU0990 or MetaCyc_GBYM_5427_MONOMER.
- alpha-D-glucose ⇌ beta-D-fructofuranose in the intracellular. alpha-D-Glucose aldose-ketose-isomerase (EC 5.3.1.5), encoded by PFLU2301.
- H2O + beta-D-fructofuranose 2-phosphate(2-) ⇌ beta-D-fructofuranose + phosphate in the intracellular. D-Fructose 2-phosphate phosphatase (EC 3.1.3.-), encoded by PFLU4168.
- H(+) + ADP + beta-D-fructofuranose 6-phosphate(2-) ⇌ beta-D-fructofuranose + ATP in the intracellular. ATP:D-fructose 6-phosphotransferase (EC 2.7.1.1, 2.7.1.4), encoded by PFLU2739.
- H(+) + ADP + D-fructofuranose 1-phosphate(2-) ⇌ beta-D-fructofuranose + ATP in the intracellular. ATP:D-fructose 1-phosphotransferase (EC 2.7.1.3), encoded by PFLU0804 or PFLU0806 or PFLU5037.
- H(+) + D-fructofuranose 1,6-bisphosphate(4-) + ADP ⇌ ATP + D-fructofuranose 1-phosphate(2-) in the intracellular. ATP:D-fructose-1-phosphate 6-phosphotransferase (EC 2.7.1.56), encoded by PFLU0805 or MetaCyc_GBYM_5644_MONOMER.
- (S)-lactaldehyde + glycerone phosphate ⇌ L-fuculose 1-phosphate(2-) in the intracellular. L-Fuculose-1-phosphate lactaldehyde-lyase (EC 4.1.2.17), encoded by PFLU1409.
- H2O + D-fructofuranose 1,6-bisphosphate(4-) ⇌ beta-D-fructofuranose 6-phosphate(2-) + phosphate in the intracellular. D-Fructose-1,6-bisphosphate 1-phosphohydrolase (EC 3.1.3.11), encoded by PFLU0355 or MetaCyc_GBYM_5619_MONOMER.
- beta-D-fructofuranose 6-phosphate(2-) ⇌ D-mannopyranose 6-phosphate(2-) in the intracellular. D-mannose-6-phosphate aldose-ketose-isomerase (EC 5.3.1.8), encoded by PFLU0559 or PFLU0979.
- alpha-D-mannose 1-phosphate(2-) ⇌ D-mannopyranose 6-phosphate(2-) in the intracellular. D-mannose 6-phosphate 1,6-phosphomutase (EC 5.4.2.8), encoded by PFLU5986.
- H(+) + D-fructofuranose 1,6-bisphosphate(4-) + ADP ⇌ ATP + beta-D-fructofuranose 6-phosphate(2-) in the intracellular. ATP:D-fructose-6-phosphate 1-phosphotransferase (EC 2.7.1.11), encoded by PFLU0355.
- H(+) + D-fructofuranose 1,6-bisphosphate(4-) + phosphate ⇌ diphosphate(3-) + beta-D-fructofuranose 6-phosphate(2-) in the intracellular. diphosphate:D-fructose-6-phosphate 1-phosphotransferase (EC 2.7.1.90), encoded by PFLU0355.
- H(+) + GTP + alpha-D-mannose 1-phosphate(2-) ⇌ diphosphate(3-) + GDP-alpha-D-mannose in the intracellular. GTP:alpha-D-mannose-1-phosphate guanylyltransferase (EC 2.7.7.13), encoded by PFLU0979 or PFLU2081 or PFLU3664.
- H2O + GDP-4-dehydro-6-deoxy-alpha-D-mannose(2-) ⇌ GDP-alpha-D-mannose in the intracellular. GDP-mannose 4,6-hydro-lyase (GDP-4-dehydro-6-deoxy-D-mannose-forming) (EC 4.2.1.47), encoded by PFLU3668 or MetaCyc_GBYM_3269_MONOMER.
- H(+) + GDP-alpha-D-mannose + phosphate ⇌ H(+) + GDP(2-) + alpha-D-mannose 1-phosphate(2-) in the intracellular. GDP:D-mannose-1-phosphate guanylyltransferase (EC 2.7.7.22), encoded by PFLU0979 or PFLU2081 or PFLU3664 or MetaCyc_GBYM_5425_MONOMER.
- H(+) + GDP-4-dehydro-6-deoxy-alpha-D-mannose(2-) + NADPH ⇌ GDP-beta-L-fucose(2-) + NADP(+) in the intracellular. GDP-L-fucose:NADP+ 4-oxidoreductase (3,5-epimerizing) (EC 1.1.1.271), encoded by PFLU3667 or MetaCyc_GBYM_3268_MONOMER.
- alginate ⇌ alginate in the intracellular. Poly(beta-D-1,4-mannuronide) lyase (EC 4.2.2.11, 4.2.2.3), encoded by PFLU0983.